# Phosphatidylcholine Biosynthesis PC(14:0/24:0) (SMP0014243, PW015114)

Organism: Homo sapiens
Category: Metabolite Pathway / Metabolic

## Description
Phosphatidylcholines (PC) are a class of phospholipids that incorporate a phosphocholine headgroup into a diacylglycerol backbone. They are the most abundant phospholipid in eukaryotic cell membranes and has both structural and signalling roles. In eukaryotes, there exist two phosphatidylcholine biosynthesis pathways: the Kennedy pathway and the methylation pathway. The Kennedy pathway begins with the direct phosphorylation of free choline into phosphocholine followed by conversion into CDP-choline and subsequently phosphatidylcholine. It is the major synthesis route in animals. The methylation pathway involves the 3 successive methylations of phosphatidylethanolamine to form phosphatidylcholine. The first reaction of the Kennedy pathway involves the cytosol-localized enzyme choline/ethanolamine kinase catalyzing the conversion of choline into phosphocholine. Second, choline-phosphate cytidylyltransferase, localized to the endoplasmic reticulum membrane, catalyzes the conversion of phosphocholine to CDP-choline. Last, choline/ethanolaminephosphotransferase catalyzes phosphatidylcholine biosynthesis from CDP-choline. It requires either magnesium or manganese ions as cofactors. A parallel Kennedy pathway forms phosphatidylethanolamine from ethanolamine - the only difference being a different enzyme, ethanolamine-phosphate cytidylyltransferase, catalyzing the second step. Phosphatidylethanolamine is also synthesized from phosphatidylserine in the mitochondrial membrane by phosphatidylserine decarboxylase. Phosphatidylethanolamine funnels into the methylation pathway in which phosphatidylethanolamine N-methyltransferase (PEMT) then catalyzes three sequential N-methylation steps to convert phosphatidylethanolamine to phosphatidylcholine. PEMT uses S-adenosyl-L-methionine as a methyl donor.

## Reactions and transport
1. Ethanolamine + Adenosine triphosphate => Adenosine diphosphate + Hydrogen Ion + O-Phosphoethanolamine; catalyst: Choline kinase alpha (CHKA); EC 2.7.1.82
2. Cytidine triphosphate + O-Phosphoethanolamine => CDP-Ethanolamine + Pyrophosphate; catalyst: Ethanolamine-phosphate cytidylyltransferase (PCYT2); EC 2.7.7.14
3. CDP-Ethanolamine + DG(14:0/24:0/0:0) => Cytidine monophosphate + PE(14:0/24:0); catalyst: Choline/ethanolaminephosphotransferase 1 (CEPT1)
4. PE(14:0/24:0) + S-Adenosylmethionine => S-Adenosylhomocysteine + PE-NMe(14:0/24:0); catalyst: Phosphatidylethanolamine N-methyltransferase (PEMT)
5. PE-NMe(14:0/24:0) + S-Adenosylmethionine => PE-NMe2(14:0/24:0) + S-Adenosylhomocysteine; catalyst: Phosphatidylethanolamine N-methyltransferase (PEMT); EC 2.1.1.71
6. PE-NMe2(14:0/24:0) + S-Adenosylmethionine => S-Adenosylhomocysteine + PC(14:0/24:0); catalyst: Phosphatidylethanolamine N-methyltransferase (PEMT); EC 2.1.1.71
7. PS(14:0/24:0) => PE(14:0/24:0) + Carbon dioxide; catalyst: Phosphatidylserine decarboxylase proenzyme (PISD)
8. Choline + Adenosine triphosphate => Adenosine diphosphate + Phosphorylcholine; catalyst: Choline kinase alpha (CHKA)
9. Cytidine triphosphate + Phosphorylcholine => CDP-Choline + Pyrophosphate; catalyst: Choline-phosphate cytidylyltransferase A (PCYT1A); EC 2.7.7.15
10. DG(14:0/24:0/0:0) + CDP-Choline => Cytidine monophosphate + Hydrogen Ion + PC(14:0/24:0); catalyst: Choline/ethanolaminephosphotransferase 1 (CEPT1)

## Proteins
Phosphatidylethanolamine N-methyltransferase (PEMT, Q9UBM1); Phosphatidylserine decarboxylase proenzyme (PISD, Q9UG56); Ethanolamine-phosphate cytidylyltransferase (PCYT2, Q99447); Choline/ethanolaminephosphotransferase 1 (CEPT1, Q9Y6K0); Choline kinase alpha (CHKA, P35790); Choline-phosphate cytidylyltransferase A (PCYT1A, P49585)

## Metabolites
Adenosine diphosphate; Adenosine triphosphate; CDP-Choline; CDP-Ethanolamine; Carbon dioxide; Choline; Cytidine monophosphate; Cytidine triphosphate; DG(14:0/24:0/0:0); Ethanolamine; Hydrogen Ion; O-Phosphoethanolamine; PC(14:0/24:0); PE(14:0/24:0); PE-NMe(14:0/24:0); PE-NMe2(14:0/24:0); PS(14:0/24:0); Phosphorylcholine; Pyrophosphate; S-Adenosylhomocysteine; S-Adenosylmethionine

## References
PMID 19915674, PMID 22791820, PMID 10893425, PMID 24387990, PMID 24387991, PMID 7918629, PMID 9083101, PMID 14702039